Generated from BioCyc Pathway/Genome Database (bernardnguyen/RetSynth): tRNA methylation (yeast)
Organism: an organism or community that the file does not name
14 reactions and 11 genes.

- a uridine44 in tRNAser + S-adenosyl-L-methionine → a 2'-O-methyluridine44 in tRNAser + S-adenosyl-L-homocysteine + H+ in the CCO-CYTOSOL. S-adenosyl-L-methionine:tRNASer (uridine44-2'-O)-methyltransferase (EC 2.1.1.211), encoded by YPL030W.
- S-adenosyl-L-methionine + a cytosine34 in tRNA precursor → S-adenosyl-L-homocysteine + a 5 methylcytosine34 in tRNA precursor + H+ in the CCO-CYTOSOL. S-adenosyl-L-methionine:tRNA (cytosine34-C5)-methyltransferase (EC 2.1.1.202, 2.1.1.203), encoded by (HS12087) or (YBL024W).
- S-adenosyl-L-methionine + a cytosine49 in tRNA → S-adenosyl-L-homocysteine + a 5-methylcytosine49 in tRNA + H+ in the CCO-CYTOSOL. S-adenosyl-L-methionine:tRNA (cytosine-C5)-methyltransferase (EC 2.1.1.202), encoded by YBL024W.
- S-adenosyl-L-methionine + an adenosine4 in tRNAHis → S-adenosyl-L-homocysteine + a 2'-O-methyladenosine4 in tRNAHis + H+ in the CCO-CYTOSOL. S-adenosyl-L-methionine:tRNAPro/His/Gly(GCC) (cytidine/adenosine4-2'-O)-methyltransferase (EC 2.1.1.225), encoded by YOL125W.
- a carboxymethyluridine34 in tRNA + S-adenosyl-L-methionine → a 5-(2-methoxy-2-oxoethyl)uridine34 in tRNA + S-adenosyl-L-homocysteine in the CCO-CYTOSOL. ABH8 (EC 2.1.1.229), encoded by YML014W.
- a guanosine34 in tRNA + S-adenosyl-L-methionine → a 2'-O-methylguanosine34 in tRNA + S-adenosyl-L-homocysteine + H+ in the CCO-CYTOSOL. S-adenosyl-L-methionine:tRNA (cytidine32/guanosine34-2'-O)-methyltransferase (EC 2.1.1.205), encoded by YBR061C.
- S-adenosyl-L-methionine + a cytosine48 in tRNA → S-adenosyl-L-homocysteine + a 5-methylcytosine48 in tRNA + H+ in the CCO-CYTOSOL. S-adenosyl-L-methionine:tRNA (cytosine-C5)-methyltransferase (EC 2.1.1.202), encoded by YBL024W.
- a guanine26 in tRNA + S-adenosyl-L-methionine → an N2-methylguanine26 in tRNA + S-adenosyl-L-homocysteine + H+ in the CCO-CYTOSOL. S-adenosyl-L-methionine:tRNA (guanine26-N2)-dimethyltransferase (EC 2.1.1.216), encoded by YDR120C.
- S-adenosyl-L-methionine + an N2-methylguanine26 in tRNA → S-adenosyl-L-homocysteine + an N2dimethylguanine26 in tRNA + H+ in the CCO-CYTOSOL. S-adenosyl-L-methionine:tRNA (guanine26-N2)-dimethyltransferase (EC 2.1.1.216), encoded by YDR120C.
- S-adenosyl-L-methionine + a cytidine4 in tRNAGly → S-adenosyl-L-homocysteine + a 2'-O-methylcytidine4 in tRNAGly(GCC) + H+ in the CCO-CYTOSOL. S-adenosyl-L-methionine:tRNAPro/His/Gly(GCC) (cytidine/adenosine4-2'-O)-methyltransferase (EC 2.1.1.225), encoded by YOL125W.
- an adenine58 in tRNA + S-adenosyl-L-methionine → S-adenosyl-L-homocysteine + an N1-methyladenine58 in tRNA + H+ in the CCO-CYTOSOL. Gcd10p-Gcd14p (EC 2.1.1.220), encoded by YNL062C and YJL125C.
- S-adenosyl-L-methionine + a cytosine40 in tRNA precursor → S-adenosyl-L-homocysteine + a 5 methylcytosine40 in tRNA precursor + H+ in the CCO-CYTOSOL. S-adenosyl-L-methionine:tRNA (cytosine-C5)-methyltransferase (EC 2.1.1.202), encoded by YBL024W.
- a guanine10 in tRNA + S-adenosyl-L-methionine → an N2-methylguanine10 in tRNA + S-adenosyl-L-homocysteine + H+ in the CCO-CYTOSOL. N(2),N(2)-dimethylguanosine tRNA methyltransferase (EC 2.1.1.214), encoded by YNR046W and YOL124C.
- S-adenosyl-L-methionine + a cytidine4 in tRNAPro → S-adenosyl-L-homocysteine + a 2'-O-methylcytidine4 in tRNAPro + H+ in the CCO-CYTOSOL. S-adenosyl-L-methionine:tRNAPro/His/Gly(GCC) (cytidine/adenosine4-2'-O)-methyltransferase (EC 2.1.1.225), encoded by YOL125W.

Genes: YPL030W, HS12087, YBL024W, YDR120C, YOL125W, YML014W, YBR061C, YNL062C, YJL125C, YNR046W, YOL124C